One subsystem of AGORA2 Lactobacillus iners LEAF 2062A h1, a genome-scale metabolic model of Lactobacillus iners LEAF 2062A h1, version 2.01: 3 reactions and 4 genes.
Reactions are grouped by the subsystem they have in other AGORA2 strains.

1. Digalacturonate hydrolase
   Digalacturonate + H2O ⇌ 2 D-Galacturonate  (cytoplasm)
   Genes: HMPREF9218_RS02925 or WP_006736027.1

2. sucrose hydrolyzing enzyme, EC 3.2.1.26
   H2O + Sucrose → D-Fructose + D-glucose  (cytoplasm)
   Genes: HMPREF9218_RS01170

3. Vicianin hydrolase
   Benzaldehyde cyanohydrin + Vicianose ⇌ H2O + (R)-Vicianin  (cytoplasm)
   Genes: HMPREF9218_RS00860

Genes: HMPREF9218_RS02925, WP_006736027.1, HMPREF9218_RS01170, HMPREF9218_RS00860

Subsystem: Plant polysaccharide degradation